Phenylalanine metabolism in Campylobacter coli 317 04
Subsystem of AGORA2 Campylobacter coli 317 04, a genome-scale metabolic model of Campylobacter coli 317 04, version 2.01. It holds 11 reactions and 14 genes.

reaction | equation | compartment | EC | gene rule | PMID
DDPA: 3-deoxy-D-arabino-heptulosonate 7-phosphate synthetase | D-Erythrose 4-phosphate + H2O + Phosphoenolpyruvate -> 2-Dehydro-3-deoxy-D-arabino-heptonate 7-phosphate + phosphate | cytosol | 4.1.2.15 | unknown gene and CCO71_RS03820 and unknown gene | -
DHQS: 3-dehydroquinate synthase | 2-Dehydro-3-deoxy-D-arabino-heptonate 7-phosphate -> 3-Dehydroquinate + phosphate | cytosol | 4.2.3.4 | WP_002825446.1 or CCO71_RS04060 | -
DHQTi: 3-dehydroquinate dehydratase, irreversible | 3-Dehydroquinate -> 3-Dehydroshikimate + H2O | cytosol | 4.2.1.10 | CCO71_RS06955 or WP_002784836.1 | -
SHK3Dr: shikimate dehydrogenase | 3-Dehydroshikimate + H+ + NADPH <-> NADP+ + Shikimate | cytosol | 1.1.1.25 | CCO71_RS00680 or WP_002778379.1 | -
SHKK: shikimate kinase | ATP + Shikimate -> ADP + H+ + Shikimate 5-phosphate | cytosol | 2.7.1.71 | 887300.3.120_1.peg | -
PSCVT: 3-phosphoshikimate 1-carboxyvinyltransferase | Phosphoenolpyruvate + Shikimate 5-phosphate <-> 5-O-(1-Carboxyvinyl)-3-phosphoshikimate + phosphate | cytosol | 2.5.1.19 | 887300.3.1434_6.peg | -
CHORS: chorismate synthase | 5-O-(1-Carboxyvinyl)-3-phosphoshikimate -> chorismate + phosphate | cytosol | 4.2.3.5 | 887300.3.1649_9.peg | -
CHORM: chorismate mutase | chorismate -> Prephenate | cytosol | 5.4.99.5 | 887300.3.48_10_13.peg | -
LARGNAT: L-arogenate:2-oxoglutarate aminotransferase | L-Arogenate + Oxaloacetate <-> L-aspartate + Prephenate | cytosol | 2.6.1.57 | 887300.3.1559_21.peg or 887300.3.49_17_20.peg or 887300.3.49_17_20.peg or 887300.3.979_21.peg | -
PPNDH: prephenate dehydratase | H+ + Prephenate -> CO2 + H2O + keto-phenylpyruvate | cytosol | 4.2.1.51 | 887300.3.48_10_13.peg | -
PHETA1: Phenylalanine Transaminase | 2-Oxoglutarate + L-phenylalanine <-> L-glutamate + keto-phenylpyruvate | cytosol | 2.6.1.1, 2.6.1.42, 2.6.1.5, 2.6.1.57, 2.6.1.58, 2.6.1.9 | 887300.3.1559_21.peg or 887300.3.49_17_20.peg or 887300.3.49_17_20.peg or 887300.3.979_21.peg | -